Xenobiotic tolerance in an organism or community that the file does not name
Subsystem of P2_E7 (Mvgnu/glyclact), a genome-scale metabolic model of an organism or community that the file does not name. It holds 10 reactions and 5 genes.
The model file names no subsystems; reactions are grouped by the subsystem or pathway that their identifiers have in BiGG, VMH, KEGG or MetaCyc, so a group may be only a fragment of its pathway.

1. TNT nitroreductase 4 Hydroxylamino 2 6 dinitrotoluene (TNTR1)
   H+ + 2 NADPH + 2 4 6 Trinitrotoluene -> 4 Hydroxylamino 2 6 dinitrotoluene + H2O + 2 NADP+  (cytosol)
   Genes: HLNFMLOO_00091 or HLNFMLOO_02522

2. 2 4 6 dinitrotoluene meisenheimer dihydrideTNT derived hydroxylamines condensation (TNTHAC1)
   4 Hydroxylamino 2 6 dinitrotoluene + 2 4 6 trinitrotoluene Meisenheimer dihydride complex -> N N bis 3 5 dinitrotolyl amine + H2O + Nitrite  (cytosol)
   Genes: none (spontaneous)

3. N N bis 3 5 dinitrotolyl  amine extrusion pump (DNTAep)
   N N bis 3 5 dinitrotolyl amine [cytosol] + H+ [periplasm] -> N N bis 3 5 dinitrotolyl amine [extracellular space] + H+ [cytosol]
   Genes: HLNFMLOO_00531 and HLNFMLOO_04888

4. TNT nitroreductase 4 Hydroxylamino 2 6 dinitrotoluene (TNTR1x)
   H+ + 2 NADH + 2 4 6 Trinitrotoluene -> 4 Hydroxylamino 2 6 dinitrotoluene + H2O + 2 NAD+  (cytosol)
   Genes: HLNFMLOO_04815

5. TNT nitroreductase 2 Hydroxylamino 4 6 dinitrotoluene (TNTR2)
   H+ + 2 NADPH + 2 4 6 Trinitrotoluene -> 2 Hydroxylamino 4 6 dinitrotoluene + H2O + 2 NADP+  (cytosol)
   Genes: HLNFMLOO_00091 or HLNFMLOO_02522

6. 2 4 6 dinitrotoluene meisenheimer dihydrideTNT derived hydroxylamines condensation (TNTHAC2)
   2 Hydroxylamino 4 6 dinitrotoluene + 2 4 6 trinitrotoluene Meisenheimer dihydride complex -> N 2 methyl 3 5 dinitrophenyl 4 methyl 3 5 dinitroaniline + H2O + Nitrite  (cytosol)
   Genes: none (spontaneous)

7. N  2 methyl 3 5 dinitrophenyl  4 methyl 3 5 dinitroaniline extrusion pump (MDNTHAep)
   N 2 methyl 3 5 dinitrophenyl 4 methyl 3 5 dinitroaniline [cytosol] + H+ [periplasm] -> N 2 methyl 3 5 dinitrophenyl 4 methyl 3 5 dinitroaniline [extracellular space] + H+ [cytosol]
   Genes: HLNFMLOO_00531 and HLNFMLOO_04888

8. TNT nitroreductase Meisenheimer monohydride complex forming (TNTR3)
   H+ + NADPH + 2 2 4 6 Trinitrotoluene -> NADP+ + 2 2 4 6 Trinitrotoluene Meisenheimer monohydride complex  (cytosol)
   Genes: HLNFMLOO_00091

9. TNT nitroreductase Meisenheimer dihydride complex forming (TNTR4)
   H+ + NADPH + 2 2 4 6 Trinitrotoluene Meisenheimer monohydride complex -> NADP+ + 2 2 4 6 trinitrotoluene Meisenheimer dihydride complex  (cytosol)
   Genes: HLNFMLOO_00091

10. 2 4 6 trinitrotoluene extrusion pump (TNTep)
   H+ [periplasm] + 2 4 6 Trinitrotoluene [cytosol] -> H+ [cytosol] + 2 4 6 Trinitrotoluene [extracellular space]
   Genes: HLNFMLOO_00531 and HLNFMLOO_04888